SRR9275397.asm1 (Gibbons-Lab/2021_microbiome_course_data): Pentose phosphate pathway
Organism: an organism or community that the file does not name
15 reactions and 17 genes.
The model file names no subsystems; reactions are grouped by the subsystem or pathway that their identifiers have in BiGG, VMH, KEGG or MetaCyc, so a group may be only a fragment of its pathway.

reaction | equation | compartment | EC | gene rule | PMID
G6PDH2r: Glucose 6-phosphate dehydrogenase | D-Glucose 6-phosphate + Nicotinamide adenine dinucleotide phosphate <-> 6-phospho-D-glucono-1,5-lactone + H+ + Nicotinamide adenine dinucleotide phosphate - reduced | cytosol | 1.1.1.363, 1.1.1.49 | k141_140_176 | -
PGL: 6-phosphogluconolactonase | 6-phospho-D-glucono-1,5-lactone + H2O -> 6-Phospho-D-gluconate + H+ | cytosol | 3.1.1.31 | k141_134_17 or k141_140_176 or k141_140_177 or k141_17_2 | -
EDD: 6-phosphogluconate dehydratase | 6-Phospho-D-gluconate -> 2-Dehydro-3-deoxy-D-gluconate 6-phosphate + H2O | cytosol | 4.2.1.12 | k141_147_92 | -
EDA: 2-dehydro-3-deoxy-phosphogluconate aldolase | 2-Dehydro-3-deoxy-D-gluconate 6-phosphate -> Glyceraldehyde 3-phosphate + Pyruvate | cytosol | 4.1.2.14, 4.1.2.55 | - | -
TALA: Transaldolase | Glyceraldehyde 3-phosphate + Sedoheptulose 7-phosphate <-> D-Erythrose 4-phosphate + D-Fructose 6-phosphate | cytosol | 2.2.1.2 | k141_26_105 | -
FBA3: Sedoheptulose 1,7-bisphosphate D-glyceraldehyde-3-phosphate-lyase | Sedoheptulose 1,7-bisphosphate <-> Dihydroxyacetone phosphate + D-Erythrose 4-phosphate | cytosol | 4.1.2.13 | k141_64_55 | -
TKT2: Transketolase | D-Erythrose 4-phosphate + D-Xylulose 5-phosphate <-> D-Fructose 6-phosphate + Glyceraldehyde 3-phosphate | cytosol | 2.2.1.1 | k141_87_73 or k141_87_74 or k141_91_36 or (k141_87_73 and k141_87_74) | -
TKT1: Transketolase | Alpha-D-Ribose 5-phosphate + D-Xylulose 5-phosphate <-> Glyceraldehyde 3-phosphate + Sedoheptulose 7-phosphate | cytosol | 2.2.1.1 | k141_87_73 or k141_87_74 or k141_91_36 or (k141_87_73 and k141_87_74) | -
PFK_3: Phosphofructokinase (s7p) | ATP + Sedoheptulose 7-phosphate -> ADP + H+ + Sedoheptulose 1,7-bisphosphate | cytosol | 2.7.1.11 | k141_134_252 or k141_78_139 | -
SBP: Sedoheptulose-bisphosphatase | H2O + Sedoheptulose 1,7-bisphosphate -> Phosphate + Sedoheptulose 7-phosphate | cytosol | 3.1.3.11, 3.1.3.37 | k141_122_56 | -
GND: Phosphogluconate dehydrogenase | 6-Phospho-D-gluconate + Nicotinamide adenine dinucleotide phosphate -> CO2 + Nicotinamide adenine dinucleotide phosphate - reduced + D-Ribulose 5-phosphate | cytosol | 1.1.1.351, 1.1.1.44 | k141_140_175 | -
RPE: Ribulose 5-phosphate 3-epimerase | D-Ribulose 5-phosphate <-> D-Xylulose 5-phosphate | cytosol | 5.1.3.1 | k141_25_68 | -
RPI: Ribose-5-phosphate isomerase | Alpha-D-Ribose 5-phosphate <-> D-Ribulose 5-phosphate | cytosol | 5.3.1.6 | k141_91_37 | -
G6PI: Glucose 6 phosphate isomerase | D-Glucose 6-phosphate <-> Beta D glucose 6 phosphate | cytosol | 5.1.3.15, 5.3.1.9 | k141_17_13 | -
G6PBDH: Beta-D-Glucose-6-phosphate NADP+ 1-oxoreductase | Beta D glucose 6 phosphate + Nicotinamide adenine dinucleotide phosphate -> 6-phospho-D-glucono-1,5-lactone + H+ + Nicotinamide adenine dinucleotide phosphate - reduced | cytosol | 1.1.1.363, 1.1.1.49 | k141_140_176 | -